# Metabolic pathways - Deinococcus gobiensis (part 7 of 7)
KEGG pathway dgo01100
Organism: Deinococcus gobiensis (Prokaryotes > Bacteria > Deinococcota > Deinococcus)
The steps and any description are KEGG's general ones. This genome's genes are matched to them by orthology.

## Further reactions
- N-Carbamoylputrescine <=> Putrescine. N-Carbamoylputrescine + H2O <=> Putrescine + CO2 + Ammonia (R01152, EC 3.5.1.53). Catalysed by N-carbamoylputrescine amidase: DGo_CA0035.
- Agmatine <=> N1-[(S)-3-amino-3-carboxypropyl]agmatine. N1-[(S)-3-amino-3-carboxypropyl]agmatine + NADP+ + H2O <=> Agmatine + L-Aspartate 4-semialdehyde + NADPH + H+ (R13291, EC 1.5.1.55). Catalysed by carboxyaminopropylagmatine dehydrogenase: DGo_CA1732.
- N1-[(S)-3-amino-3-carboxypropyl]agmatine <=> N1-(3-Aminopropyl)agmatine. N1-[(S)-3-amino-3-carboxypropyl]agmatine <=> N1-(3-Aminopropyl)agmatine + CO2 (R13284, EC 4.1.1.127). Catalysed by carboxyaminopropylagmatine decarboxylase: nspC (DGo_CA1737).
- 5-Hydroxy-N-formylkynurenine <=> 5-Hydroxykynurenine. 5-Hydroxy-N-formylkynurenine + H2O <=> 5-Hydroxykynurenine + Formate (R04911, EC 3.5.1.9). Catalysed by arylformamidase: kynB.
- 3,4-Dihydroxymandelaldehyde <=> 3,4-Dihydroxyphenylethyleneglycol. 3,4-Dihydroxyphenylethyleneglycol + NAD+ <=> 3,4-Dihydroxymandelaldehyde + NADH + H+ (R04880, EC 1.1.1.1). Catalysed by alcohol dehydrogenase, propanol-preferring: adh.
- Creatinine <=> Creatine. Creatinine + H2O <=> Creatine (R01884, EC 3.5.2.10). Catalysed by creatinine amidohydrolase: DGo_CA0777.
- L-Glutamate 5-semialdehyde <=> L-Glutamate. L-Glutamate 5-semialdehyde + NAD+ + H2O <=> L-Glutamate + NADH + H+ (R00245, EC 1.2.1.88). Catalysed by 1-pyrroline-5-carboxylate dehydrogenase: rocA, DGo_CA2361.
- 3'-Phosphoadenylyl sulfate <=> Adenylyl sulfate. 3'-Phosphoadenylyl sulfate + H2O <=> Adenylyl sulfate + Orthophosphate (R00508, EC 3.1.3.7). Catalysed by bifunctional oligoribonuclease and PAP phosphatase NrnA: DGo_CA1273.
- UDP-L-arabinose <=> UDP-L-arabinofuranose (R09009, EC 5.4.99.9). Catalysed by UDP-galactopyranose mutase: glf.
- Raffinose <=> Sucrose. Raffinose + H2O <=> D-Galactose + Sucrose (R01103, EC 3.2.1.22). Catalysed by alpha-galactosidase: agaL (DGo_CA1340); alpha-galactosidase: DGo_CA1339.
- Melibiose <=> D-Glucose. Melibiose + H2O <=> D-Galactose + D-Glucose (R01101, EC 3.2.1.22). Catalysed by alpha-galactosidase: agaL; alpha-galactosidase: DGo_CA1339.
- D-Gal alpha 1->6D-Gal alpha 1->6D-Glucose <=> D-Galactose. D-Gal alpha 1->6D-Gal alpha 1->6D-Glucose + H2O <=> D-Galactose + Melibiose (R05549, EC 3.2.1.22). Catalysed by alpha-galactosidase: agaL; alpha-galactosidase: DGo_CA1339.
- Raffinose <=> Stachyose. Stachyose + H2O <=> Raffinose + D-Galactose (R03634, EC 3.2.1.22). Catalysed by alpha-galactosidase: agaL; alpha-galactosidase: DGo_CA1339.
- sn-Glycerol 3-phosphate <=> Glycerone phosphate. sn-Glycerol 3-phosphate + NAD+ <=> Glycerone phosphate + NADH + H+ (R00842, EC 1.1.1.94). Catalysed by glycerol-3-phosphate dehydrogenase (NAD(P)+): DGo_CA0339.
- sn-Glycerol 3-phosphate <=> Glycerone phosphate. sn-Glycerol 3-phosphate + NADP+ <=> Glycerone phosphate + NADPH + H+ (R00844, EC 1.1.1.94). Catalysed by glycerol-3-phosphate dehydrogenase (NAD(P)+): DGo_CA0339.
- sn-Glycerol 3-phosphate <=> Glycerol. ATP + Glycerol <=> ADP + sn-Glycerol 3-phosphate (R00847, EC 2.7.1.30). Catalysed by glycerol kinase: glpK (DGo_CA2317), DGo_PA0357.
- sn-Glycerol 3-phosphate <=> Glycerone phosphate. sn-Glycerol 3-phosphate + FAD <=> Glycerone phosphate + FADH2 (R00848, EC 1.1.5.3). Catalysed by glycerol-3-phosphate dehydrogenase: glpD (DGo_CA2318).
- sn-Glycerol 3-phosphate <=> 1-Acyl-sn-glycerol 3-phosphate. Acyl phosphate + sn-Glycerol 3-phosphate <=> 1-Acyl-sn-glycerol 3-phosphate + Orthophosphate (R12241, EC 2.3.1.275). Catalysed by acyl phosphate:glycerol-3-phosphate acyltransferase: DGo_CA0547, DGo_CA2448.
- 1,2-Diacyl-sn-glycerol <=> 3-D-Glucosyl-1,2-diacylglycerol. UDP-glucose + 1,2-Diacyl-sn-glycerol <=> UDP + 3-D-Glucosyl-1,2-diacylglycerol (R02689, EC 2.4.1.315, 2.4.1.336). Catalysed by processive 1,2-diacylglycerol beta-glucosyltransferase: DGo_CA1474; 1,2-diacylglycerol 3-beta-glucosyltransferase: DGo_CA1671.
- 3-D-Glucosyl-1,2-diacylglycerol <=> Diglucosyldiacylglycerol. 3-D-Glucosyl-1,2-diacylglycerol + UDP-glucose <=> Diglucosyldiacylglycerol + UDP (R04377, EC 2.4.1.315). Catalysed by processive 1,2-diacylglycerol beta-glucosyltransferase: DGo_CA1474.
- 1,2-Diacyl-sn-glycerol <=> 1,2-Diacyl-3-alpha-D-glucosyl-sn-glycerol. UDP-glucose + 1,2-Diacyl-sn-glycerol <=> UDP + 1,2-Diacyl-3-alpha-D-glucosyl-sn-glycerol (R10850, EC 2.4.1.337). Catalysed by 1,2-diacylglycerol 3-alpha-glucosyltransferase: DGo_CA2214, DGo_CA2495.
- N-Acetyl-D-glucosamine 6-phosphate <=> N-Acetyl-D-mannosamine 6-phosphate (R02087, EC 5.1.3.9). Catalysed by N-acylglucosamine-6-phosphate 2-epimerase: nanE (DGo_PA0317).
- N-Acetyl-D-glucosamine 6-phosphate <=> N-Acetylmuramic acid 6-phosphate. (R)-Lactate + N-Acetyl-D-glucosamine 6-phosphate <=> N-Acetylmuramic acid 6-phosphate + H2O (R08555, EC 4.2.1.126). Catalysed by N-acetylmuramic acid 6-phosphate etherase: DGo_PA0060.
- Lactosylceramide <=> Globotriaosylceramide. H2O + Globotriaosylceramide <=> D-Galactose + Lactosylceramide (R05961, EC 3.2.1.22). Catalysed by alpha-galactosidase: agaL; alpha-galactosidase: DGo_CA1339.
- Globotriaosylceramide <=> Globoside. H2O + Globoside <=> N-Acetyl-D-galactosamine + Globotriaosylceramide (R05963, EC 3.2.1.52). Catalysed by hexosaminidase: DGo_CA1385.
- GM3 <=> GM2. GM2 + H2O <=> GM3 + N-Acetyl-D-galactosamine (R06004, EC 3.2.1.52). Catalysed by hexosaminidase: DGo_CA1385.
- Phosphatidylglycerophosphate <=> Phosphatidylglycerol. Phosphatidylglycerophosphate + H2O <=> Phosphatidylglycerol + Orthophosphate (R02029, EC 3.1.3.27). Catalysed by phosphatidylglycerophosphatase: DGo_CA2323.
- Cardiolipin <=> Phosphatidylglycerol. 2 Phosphatidylglycerol <=> Cardiolipin + Glycerol (R07390, EC 2.7.8.-). Catalysed by cardiolipin synthase A/B: DGo_CA1767, DGo_CA2111.
- D-Glucose 6-phosphate <=> D-Glucose. ATP + D-Glucose <=> ADP + D-Glucose 6-phosphate (R00299, EC 2.7.1.2). Catalysed by glucokinase: DGo_CA2667.
- D-Glucose 6-phosphate <=> D-Fructose 6-phosphate (R00771, EC 5.3.1.9). Catalysed by glucose-6-phosphate isomerase: pgi.
- Lactosylceramide sulfate <=> Gangliotriaosylceramide-II3 sulfate. Gangliotriaosylceramide-II3 sulfate + H2O <=> Lactosylceramide sulfate + N-Acetyl-D-galactosamine (R12963, EC 3.2.1.52). Catalysed by hexosaminidase: DGo_CA1385.
- Glutathione <=> Cys-Gly. Glutathione + H2O <=> Cys-Gly + L-Glutamate (R00494, EC 3.4.19.13). Catalysed by gamma-glutamyltranspeptidase / glutathione hydrolase: DGo_CA1213.
- Cys-Gly <=> Glycine + L-Cysteine. Cys-Gly + H2O <=> L-Cysteine + Glycine (R00899, EC 3.4.11.1). Catalysed by leucyl aminopeptidase: pepB (DGo_CA1111).
- Glutathione <=> (5-L-Glutamyl)-L-amino acid. Glutathione + L-Amino acid <=> Cys-Gly + (5-L-Glutamyl)-L-amino acid (R01262, EC 2.3.2.2). Catalysed by gamma-glutamyltranspeptidase / glutathione hydrolase: DGo_CA1213.
- R-S-Glutathione <=> R-S-Cysteinylglycine. R-S-Glutathione + H2O <=> R-S-Cysteinylglycine + L-Glutamate (R03916, EC 2.3.2.2). Catalysed by gamma-glutamyltranspeptidase / glutathione hydrolase: DGo_CA1213.
- R-S-Cysteinylglycine <=> S-Substituted L-cysteine. R-S-Cysteinylglycine + H2O <=> S-Substituted L-cysteine + Glycine (R04951, EC 3.4.11.1). Catalysed by leucyl aminopeptidase: pepB.
- Nitroalkane <=> Nitrite. Ethylnitronate + Oxygen + Reduced FMN <=> Acetaldehyde + Nitrite + FMN + H2O (R00025, EC 1.13.12.16). Catalysed by nitronate monooxygenase: DGo_CA1190.
- Peptide <=> L-Proline. Peptide + H2O <=> L-Proline + Peptide (R00135, EC 3.4.11.5). Catalysed by proline iminopeptidase: DGo_CA0858.
- L-Asparagine <=> L-Aspartate. L-Asparagine + H2O <=> L-Aspartate + Ammonia (R00485, EC 3.5.1.1). Catalysed by L-asparaginase: ansB (DGo_CA2674).
- ITP <=> IMP. ITP + H2O <=> IMP + Diphosphate (R00720, EC 3.6.1.66). Catalysed by XTP/dITP diphosphohydrolase: yggV.
- ITP <=> IDP. ATP + IDP <=> ADP + ITP (R00722, EC 2.7.4.6). Catalysed by nucleoside-diphosphate kinase: ndk.
- Ethanol <=> Acetaldehyde. Ethanol + NADP+ <=> Acetaldehyde + NADPH + H+ (R00746, EC 1.1.1.2). Catalysed by alcohol dehydrogenase (NADP+): adh (DGo_PB0043).
- Ethanol <=> Acetaldehyde. Ethanol + NAD+ <=> Acetaldehyde + NADH + H+ (R00754, EC 1.1.1.1). Catalysed by alcohol dehydrogenase, propanol-preferring: adh.
- D-Ribose <=> D-Ribose 5-phosphate. ATP + D-Ribose <=> ADP + D-Ribose 5-phosphate (R01051, EC 2.7.1.15). Catalysed by ribokinase: rbsK (DGo_CA0715), pfkB (DGo_CA1212), DGo_PA0148.
- ADP-ribose <=> D-Ribose 5-phosphate. ADP-ribose + H2O <=> AMP + D-Ribose 5-phosphate (R01054, EC 3.6.1.13, 3.6.1.-). Catalysed by ADP-ribose diphosphatase: nudF (DGo_CA1106).
- O-Acetyl-L-homoserine <=> L-Homocysteine. O-Acetyl-L-homoserine + Hydrogen sulfide <=> L-Homocysteine + Acetate (R01287, EC 2.5.1.49). Catalysed by O-acetylhomoserine (thiol)-lyase: DGo_CA0240.
- Acyl-[acyl-carrier protein] <=> trans-2,3-Dehydroacyl-[acyl-carrier protein]. Acyl-[acyl-carrier protein] + NADP+ <=> trans-2,3-Dehydroacyl-[acyl-carrier protein] + NADPH + H+ (R01404, EC 1.3.1.10). Catalysed by enoyl-[acyl-carrier protein] reductase I: fabL.
- D-Xylose <=> D-Xylulose (R01432, EC 5.3.1.5). Catalysed by xylose isomerase: xylA.
- Cob(I)alamin <=> Cobamide coenzyme. ATP + Cob(I)alamin <=> Triphosphate + Cobamide coenzyme (R01492, EC 2.5.1.17). Catalysed by cob(I)alamin adenosyltransferase: DGo_CA1497; cob(I)alamin adenosyltransferase: DGo_PA0002.
- Deoxycytidine <=> dCMP. dCMP + H2O <=> Deoxycytidine + Orthophosphate (R01664, EC 3.1.3.5). Catalysed by 5'-nucleotidase: DGo_CA1774; 5'/3'-nucleotidase: surE; 5'-nucleotidase / UDP-sugar diphosphatase: DGo_PA0058.
- Deoxycytidine <=> dCMP. ATP + Deoxycytidine <=> ADP + dCMP (R01666, EC 2.7.1.74). Catalysed by deoxyadenosine/deoxycytidine kinase: dnk.
- Butanoylphosphate <=> Butanoic acid. ATP + Butanoic acid <=> ADP + Butanoylphosphate (R01688, EC 2.7.2.7). Catalysed by butyrate kinase: DGo_CA1868.
- Pyridoxal <=> Pyridoxine. Pyridoxine + NADP+ <=> Pyridoxal + NADPH + H+ (R01708, EC 1.1.1.65). Catalysed by pyridoxine 4-dehydrogenase: DGo_CA1092.
- Pyridoxal <=> Pyridoxamine. Pyridoxamine + H2O + Oxygen <=> Pyridoxal + Ammonia + Hydrogen peroxide (R01710, EC 1.4.3.5). Catalysed by pyridoxamine 5'-phosphate oxidase: pdxH.
- Pyridoxal <=> Pyridoxine. Pyridoxine + Oxygen <=> Pyridoxal + Hydrogen peroxide (R01711, EC 1.4.3.5). Catalysed by pyridoxamine 5'-phosphate oxidase: pdxH.
- (R)-S-Lactoylglutathione <=> (R)-Lactate. (R)-S-Lactoylglutathione + H2O <=> Glutathione + (R)-Lactate (R01736, EC 3.1.2.6). Catalysed by hydroxyacylglutathione hydrolase: DGo_CA0213.
- 2-Keto-D-gluconic acid <=> D-Gluconic acid. D-Gluconic acid + FAD <=> 2-Keto-D-gluconic acid + FADH2 (R01741, EC 1.1.99.3). Catalysed by gluconate 2-dehydrogenase alpha chain: DGo_PB0075; gluconate 2-dehydrogenase gamma chain: DGo_PB0074.
- O-Acetyl-L-homoserine <=> L-Homoserine. Acetyl-CoA + L-Homoserine <=> CoA + O-Acetyl-L-homoserine (R01776, EC 2.3.1.31). Catalysed by homoserine O-acetyltransferase/O-succinyltransferase: DGo_CA2300.
- O-Acetyl-L-homoserine <=> L-Homocysteine. O-Acetyl-L-homoserine + Thiosulfate + Thioredoxin + H+ <=> L-Homocysteine + Sulfite + Thioredoxin disulfide + Acetate (R02026). Catalysed by O-acetylhomoserine (thiol)-lyase: DGo_CA0240.
- D-Mannitol 1-phosphate <=> D-Fructose 6-phosphate. D-Mannitol 1-phosphate + NAD+ <=> D-Fructose 6-phosphate + NADH + H+ (R00758, EC 1.1.1.17). Catalysed by mannitol-1-phosphate 5-dehydrogenase: mtlD (DGo_CA2628).
- Nicotinamide-beta-riboside <=> Nicotinamide. Nicotinamide-beta-riboside + Orthophosphate <=> Nicotinamide + alpha-D-Ribose 1-phosphate (R02294, EC 2.4.2.1). Catalysed by purine-nucleoside phosphorylase: deoD.
- Nicotinamide-beta-riboside <=> Nicotinamide D-ribonucleotide. Nicotinamide D-ribonucleotide + H2O <=> Nicotinamide-beta-riboside + Orthophosphate (R02323, EC 3.1.3.5). Catalysed by 5'-nucleotidase: DGo_CA1774; 5'/3'-nucleotidase: surE; 5'-nucleotidase / UDP-sugar diphosphatase: DGo_PA0058.
- Nicotinamide D-ribonucleotide <=> NAD+. ATP + Nicotinamide D-ribonucleotide <=> Diphosphate + NAD+ (R00137, EC 2.7.7.1). Catalysed by bifunctional NMN adenylyltransferase/nudix hydrolase: DGo_CA0133, DGo_CA1834.
- Nicotinamide D-ribonucleotide <=> Nicotinamide. Nicotinamide D-ribonucleotide + Diphosphate <=> Nicotinamide + 5-Phospho-alpha-D-ribose 1-diphosphate (R01271, EC 2.4.2.12). Catalysed by nicotinamide phosphoribosyltransferase: DGo_CA2669.
- Deoxycytidine <=> Deoxyuridine. Deoxycytidine + H2O <=> Deoxyuridine + Ammonia (R02485, EC 3.5.4.5). Catalysed by cytidine deaminase: DGo_CA1270.
- Deoxyuridine <=> dUMP. ATP + Deoxyuridine <=> ADP + dUMP (R02099, EC 2.7.1.21). Catalysed by thymidine kinase: tdk.
- Deoxyuridine <=> dUMP. dUMP + H2O <=> Deoxyuridine + Orthophosphate (R02102, EC 3.1.3.5). Catalysed by 5'-nucleotidase: DGo_CA1774; 5'/3'-nucleotidase: surE; 5'-nucleotidase / UDP-sugar diphosphatase: DGo_PA0058.
- Deoxyuridine <=> Uracil. Deoxyuridine + Orthophosphate <=> Uracil + 2-Deoxy-D-ribose 1-phosphate (R02484, EC 2.4.2.2, 2.4.2.1). Catalysed by pyrimidine-nucleoside phosphorylase: DGo_CA0239; purine-nucleoside phosphorylase: deoD.
- (R)-S-Lactoylglutathione <=> Methylglyoxal. (R)-S-Lactoylglutathione <=> Glutathione + Methylglyoxal (R02530, EC 4.4.1.5). Catalysed by lactoylglutathione lyase: gloA (DGo_CA0506).
- Mannitol <=> D-Mannitol 1-phosphate. Protein N(pi)-phospho-L-histidine + Mannitol <=> Protein histidine + D-Mannitol 1-phosphate (R02704, EC 2.7.1.197). Catalysed by mannitol PTS system EIIA component: mtlA (DGo_CA2629).
- beta-D-Fructose 6-phosphate <=> alpha-D-Glucose 6-phosphate. alpha-D-Glucose 6-phosphate <=> beta-D-Fructose 6-phosphate (R02740, EC 5.3.1.9). Catalysed by glucose-6-phosphate isomerase: pgi.
- 2-Deoxy-D-ribose 1-phosphate <=> 2-Deoxy-D-ribose 5-phosphate (R02749, EC 5.4.2.7). Catalysed by phosphopentomutase: deoB.
- 2-Deoxy-D-ribose 5-phosphate <=> D-Glyceraldehyde 3-phosphate. 2-Deoxy-D-ribose 5-phosphate <=> D-Glyceraldehyde 3-phosphate + Acetaldehyde (R01066, EC 4.1.2.4). Catalysed by deoxyribose-phosphate aldolase: deoC (DGo_CA1406).
- 2-Deoxy-D-ribose 5-phosphate <=> Deoxyribose. 2-Deoxy-D-ribose 5-phosphate + ADP <=> Deoxyribose + ATP (R02750, EC 2.7.1.15). Catalysed by ribokinase: rbsK, pfkB, DGo_PA0148.
- 3-Oxoacyl-[acyl-carrier protein] <=> (3R)-3-Hydroxyacyl-[acyl-carrier protein]. (3R)-3-Hydroxyacyl-[acyl-carrier protein] + NADP+ <=> 3-Oxoacyl-[acyl-carrier protein] + NADPH + H+ (R02767, EC 1.1.1.100). Catalysed by 3-oxoacyl-[acyl-carrier protein] reductase: DGo_CA0753, fabG, DGo_CA2348, DGo_CA2551, DGo_CA2903.
- (3R)-3-Hydroxyacyl-[acyl-carrier protein] <=> trans-2,3-Dehydroacyl-[acyl-carrier protein]. (3R)-3-Hydroxyacyl-[acyl-carrier protein] <=> trans-2,3-Dehydroacyl-[acyl-carrier protein] + H2O (R10208, EC 4.2.1.59). Catalysed by 3-hydroxyacyl-[acyl-carrier-protein] dehydratase: fabZ.
- UDP-N-acetylmuramoyl-L-alanine <=> UDP-N-acetylmuramoyl-L-alanyl-D-glutamate. ATP + UDP-N-acetylmuramoyl-L-alanine + D-Glutamate <=> ADP + Orthophosphate + UDP-N-acetylmuramoyl-L-alanyl-D-glutamate (R02783, EC 6.3.2.9). Catalysed by UDP-N-acetylmuramoylalanine--D-glutamate ligase: DGo_CA2241.
- UDP-N-acetylmuramoyl-L-alanyl-gamma-D-glutamyl-L-lysine <=> UDPMurNAc(oyl-L-Ala-D-gamma-Glu-L-Lys-D-Ala-D-Ala). ATP + UDP-N-acetylmuramoyl-L-alanyl-gamma-D-glutamyl-L-lysine + D-Alanyl-D-alanine <=> ADP + Orthophosphate + UDPMurNAc(oyl-L-Ala-D-gamma-Glu-L-Lys-D-Ala-D-Ala) (R04573, EC 6.3.2.10). Catalysed by UDP-N-acetylmuramoyl-tripeptide--D-alanyl-D-alanine ligase: DGo_CA2256.
- UDPMurNAc(oyl-L-Ala-D-gamma-Glu-L-Lys-D-Ala-D-Ala) <=> MurAc(oyl-L-Ala-D-gamma-Glu-L-Lys-D-Ala-D-Ala)-diphospho-undecaprenol. UDPMurNAc(oyl-L-Ala-D-gamma-Glu-L-Lys-D-Ala-D-Ala) + di-trans,poly-cis-Undecaprenyl phosphate <=> UMP + MurAc(oyl-L-Ala-D-gamma-Glu-L-Lys-D-Ala-D-Ala)-diphospho-undecaprenol (R05629, EC 2.7.8.13). Catalysed by phospho-N-acetylmuramoyl-pentapeptide-transferase: mraY.
- MurAc(oyl-L-Ala-D-gamma-Glu-L-Lys-D-Ala-D-Ala)-diphospho-undecaprenol <=> Undecaprenyl-diphospho-N-acetylmuramoyl-(N-acetylglucosamine)-L-alanyl-gamma-D-glutamyl-L-lysyl-D-alanyl-D-alanine. MurAc(oyl-L-Ala-D-gamma-Glu-L-Lys-D-Ala-D-Ala)-diphospho-undecaprenol + UDP-N-acetyl-alpha-D-glucosamine <=> Undecaprenyl-diphospho-N-acetylmuramoyl-(N-acetylglucosamine)-L-alanyl-gamma-D-glutamyl-L-lysyl-D-alanyl-D-alanine + UDP (R05662, EC 2.4.1.227). Catalysed by UDP-N-acetylglucosamine--N-acetylmuramyl-(pentapeptide) pyrophosphoryl-undecaprenol N-acetylglucosamine transferase: murG.
- XTP <=> Xanthosine 5'-phosphate. XTP + H2O <=> Xanthosine 5'-phosphate + Diphosphate (R02720, EC 3.6.1.66). Catalysed by XTP/dITP diphosphohydrolase: yggV.
- Pantetheine <=> Pantetheine 4'-phosphate. ATP + Pantetheine <=> ADP + Pantetheine 4'-phosphate (R02971, EC 2.7.1.33). Catalysed by type III pantothenate kinase: DGo_CA2464.
- 3-Mercaptolactate <=> Mercaptopyruvate. 3-Mercaptolactate + NAD+ <=> Mercaptopyruvate + NADH + H+ (R03104, EC 1.1.1.27). Catalysed by L-lactate dehydrogenase: DGo_CA0009.
- UDP-N-acetylmuramoyl-L-alanine <=> UDP-N-acetylmuramate. ATP + UDP-N-acetylmuramate + L-Alanine <=> ADP + Orthophosphate + UDP-N-acetylmuramoyl-L-alanine (R03193, EC 6.3.2.8). Catalysed by UDP-N-acetylmuramate--alanine ligase: murC (DGo_CA0836).
- 3-Hydroxyphenylacetate <=> 3,4-Dihydroxyphenylacetate. 3-Hydroxyphenylacetate + Oxygen + NADH + H+ <=> 3,4-Dihydroxyphenylacetate + NAD+ + H2O (R03299, EC 1.14.14.9). Catalysed by 4-hydroxyphenylacetate 3-monooxygenase: DGo_CA0562.
- 2-Carboxy-2,5-dihydro-5-oxofuran-2-acetate <=> 2-Oxo-2,3-dihydrofuran-5-acetate. 2-Carboxy-2,5-dihydro-5-oxofuran-2-acetate <=> 2-Oxo-2,3-dihydrofuran-5-acetate + CO2 (R03470, EC 4.1.1.44). Catalysed by 4-carboxymuconolactone decarboxylase: pcaC (DGo_CA1771), DGo_CA2133.
- 2',3'-Cyclic AMP <=> 3'-AMP. 2',3'-Cyclic AMP + H2O <=> 3'-AMP (R03537, EC 3.1.4.16). Catalysed by 2',3'-cyclic-nucleotide 2'-phosphodiesterase / 3'-nucleotidase: cpdB (DGo_CA0962); 2',3'-cyclic-nucleotide 2'-phosphodiesterase / phosphoenolpyruvate phosphatase: DGo_CA1494.
- 3'-AMP <=> Adenosine. 3'-AMP + H2O <=> Adenosine + Orthophosphate (R01562, EC 3.1.3.6). Catalysed by 2',3'-cyclic-nucleotide 2'-phosphodiesterase / 3'-nucleotidase: cpdB; 5'/3'-nucleotidase: surE.
- 2',3'-Cyclic UMP <=> 3'-UMP. 2',3'-Cyclic UMP + H2O <=> 3'-UMP (R03538, EC 3.1.4.16). Catalysed by 2',3'-cyclic-nucleotide 2'-phosphodiesterase / 3'-nucleotidase: cpdB; 2',3'-cyclic-nucleotide 2'-phosphodiesterase / phosphoenolpyruvate phosphatase: DGo_CA1494.
- 3'-UMP <=> Uridine. 3'-UMP + H2O <=> Uridine + Orthophosphate (R01877, EC 3.1.3.6). Catalysed by 2',3'-cyclic-nucleotide 2'-phosphodiesterase / 3'-nucleotidase: cpdB; 5'/3'-nucleotidase: surE.
- Cyanate <=> Carbamate. Cyanate + H+ + HCO3- <=> CO2 + Carbamate (R03546, EC 4.2.1.104). Catalysed by cyanate lyase: cynS (DGo_PA0027).
- Carbamate <=> Carbamoyl phosphate. ATP + Carbamate <=> ADP + Carbamoyl phosphate (R01395, EC 6.3.5.5). Catalysed by carbamoyl-phosphate synthase large subunit: carB; carbamoyl-phosphate synthase small subunit: carA.
- Glutaminyl-tRNA <=> L-Glutamine. ATP + L-Glutamine + tRNA(Gln) <=> AMP + Diphosphate + Glutaminyl-tRNA (R03652, EC 6.1.1.18). Catalysed by glutaminyl-tRNA synthetase: glnS (DGo_CA2795).
- Phylloquinone <=> Phylloquinol. Phylloquinone + NADH + H+ <=> Phylloquinol + NAD+ (R03816, EC 1.6.5.2). Catalysed by NAD(P)H dehydrogenase (quinone): DGo_CA1734, DGo_CA1918.
- Glutaminyl-tRNA <=> L-Glutamyl-tRNA(Gln). Glutaminyl-tRNA + L-Glutamate + Orthophosphate + ADP <=> L-Glutamyl-tRNA(Gln) + L-Glutamine + ATP + H2O (R03905, EC 6.3.5.7). Catalysed by aspartyl-tRNA(Asn)/glutamyl-tRNA(Gln) amidotransferase subunit A: DGo_CA1608, DGo_CA2164; aspartyl-tRNA(Asn)/glutamyl-tRNA(Gln) amidotransferase subunit B: gatB (DGo_CA0327); aspartyl-tRNA(Asn)/glutamyl-tRNA(Gln) amidotransferase subunit C: gatC (DGo_CA1265).
- 2',3'-Cyclic CMP <=> 3'-CMP. 2',3'-Cyclic CMP + H2O <=> 3'-CMP (R03929, EC 3.1.4.16). Catalysed by 2',3'-cyclic-nucleotide 2'-phosphodiesterase / 3'-nucleotidase: cpdB; 2',3'-cyclic-nucleotide 2'-phosphodiesterase / phosphoenolpyruvate phosphatase: DGo_CA1494.
- 3'-CMP <=> Cytidine. 3'-CMP + H2O <=> Cytidine + Orthophosphate (R02370, EC 3.1.3.6). Catalysed by 2',3'-cyclic-nucleotide 2'-phosphodiesterase / 3'-nucleotidase: cpdB; 5'/3'-nucleotidase: surE.
- Globoside <=> alpha-D-Galactosyl-(1->4)-beta-D-galactosyl-(1->4)-beta-D-glucosyl-(1<->1)-ceramide. alpha-D-Galactosyl-(1->4)-beta-D-galactosyl-(1->4)-beta-D-glucosyl-(1<->1)-ceramide + N-Acetyl-D-galactosamine <=> Globoside + H2O (R04184, EC 3.2.1.52). Catalysed by hexosaminidase: DGo_CA1385.
- alpha-D-Galactosyl-(1->4)-beta-D-galactosyl-(1->4)-beta-D-glucosyl-(1<->1)-ceramide <=> Lactosylceramide. alpha-D-Galactosyl-(1->4)-beta-D-galactosyl-(1->4)-beta-D-glucosyl-(1<->1)-ceramide + H2O <=> D-Galactose + Lactosylceramide (R03618, EC 3.2.1.22). Catalysed by alpha-galactosidase: agaL; alpha-galactosidase: DGo_CA1339.
- 2-Methylbut-2-enoyl-CoA <=> (S)-2-Methylbutanoyl-CoA. (S)-2-Methylbutanoyl-CoA + Acceptor <=> 2-Methylbut-2-enoyl-CoA + Reduced acceptor (R03172, EC 1.3.8.7). Catalysed by acyl-CoA dehydrogenase: DGo_CA1454, DGo_PA0290.
- N-Acetyl-D-galactosaminyl-(N-acetylneuraminyl)-D-galactosyl-D-glucosylceramide <=> GM3. N-Acetyl-D-galactosaminyl-(N-acetylneuraminyl)-D-galactosyl-D-glucosylceramide + H2O <=> GM3 + N-Acetyl-D-galactosamine (R04586, EC 3.2.1.52). Catalysed by hexosaminidase: DGo_CA1385.
- Phenylpropanoate <=> cis-3-(Carboxy-ethyl)-3,5-cyclo-hexadiene-1,2-diol. Phenylpropanoate + Oxygen + NADH + H+ <=> cis-3-(Carboxy-ethyl)-3,5-cyclo-hexadiene-1,2-diol + NAD+ (R06782, EC 1.14.12.19). Catalysed by 3-phenylpropionate/trans-cinnamate dioxygenase ferredoxin component: DGo_CA2273.
- L-Selenocystathionine <=> Selenohomocysteine. L-Selenocystathionine + H2O <=> Selenohomocysteine + Ammonia + Pyruvate (R04941, EC 4.4.1.13). Catalysed by cysteine-S-conjugate beta-lyase: DGo_CA1621.
- Selenohomocysteine <=> L-Selenomethionine. Selenohomocysteine + 5-Methyltetrahydropteroyltri-L-glutamate <=> L-Selenomethionine + Tetrahydropteroyltri-L-glutamate (R09365, EC 2.1.1.13). Catalysed by 5-methyltetrahydrofolate--homocysteine methyltransferase: metH.
- L-Selenomethionine <=> Selenomethionyl-tRNA(Met). ATP + L-Selenomethionine + tRNA(Met) <=> AMP + Diphosphate + Selenomethionyl-tRNA(Met) (R04773, EC 6.1.1.10). Catalysed by methionyl-tRNA synthetase: DGo_CA1506.
- GA2 <=> Lactosylceramide. GA2 + H2O <=> Lactosylceramide + N-Acetyl-D-galactosamine (R03492, EC 3.2.1.52). Catalysed by hexosaminidase: DGo_CA1385.
- 2',3'-Cyclic GMP <=> Guanosine 3'-phosphate. 2',3'-Cyclic GMP + H2O <=> Guanosine 3'-phosphate (R05135, EC 3.1.4.16). Catalysed by 2',3'-cyclic-nucleotide 2'-phosphodiesterase / 3'-nucleotidase: cpdB; 2',3'-cyclic-nucleotide 2'-phosphodiesterase / phosphoenolpyruvate phosphatase: DGo_CA1494.
- Guanosine 3'-phosphate <=> Guanosine. Guanosine 3'-phosphate + H2O <=> Guanosine + Orthophosphate (R02148, EC 3.1.3.6). Catalysed by 2',3'-cyclic-nucleotide 2'-phosphodiesterase / 3'-nucleotidase: cpdB; 5'/3'-nucleotidase: surE.
- trans-3-Chloroallyl aldehyde <=> trans-3-Chloro-2-propene-1-ol. trans-3-Chloro-2-propene-1-ol + NAD+ <=> trans-3-Chloroallyl aldehyde + NADH + H+ (R05233, EC 1.1.1.1). Catalysed by alcohol dehydrogenase, propanol-preferring: adh.
- cis-3-Chloroallyl aldehyde <=> cis-3-Chloro-2-propene-1-ol. cis-3-Chloro-2-propene-1-ol + NAD+ <=> cis-3-Chloroallyl aldehyde + NADH + H+ (R05234, EC 1.1.1.1). Catalysed by alcohol dehydrogenase, propanol-preferring: adh.
- Chloroacetic acid <=> Glycolate. Chloroacetic acid + H2O <=> Glycolate + Hydrochloric acid (R05287, EC 3.8.1.2). Catalysed by 2-haloacid dehalogenase: DGo_CA2868.
- Adipyl-CoA <=> 5-Carboxy-2-pentenoyl-CoA. Adipyl-CoA + FAD <=> 5-Carboxy-2-pentenoyl-CoA + FADH2 (R06943, EC 1.3.99.-). Catalysed by acyl-CoA dehydrogenase: DGo_CA2556.
- 4-Chlorocatechol <=> 5-Chloro-2-hydroxymuconic semialdehyde. 4-Chlorocatechol + Oxygen <=> 5-Chloro-2-hydroxymuconic semialdehyde (R05406, EC 1.13.11.2). Catalysed by catechol 2,3-dioxygenase: DGo_CA2285.
- L-Allothreonine <=> Glycine. L-Allothreonine <=> Glycine + Acetaldehyde (R06171, EC 4.1.2.48). Catalysed by threonine aldolase: DGo_CA1129.
- Linamarin <=> Acetone cyanohydrin. Linamarin + H2O <=> Acetone cyanohydrin + beta-D-Glucose (R10040, EC 3.2.1.21). Catalysed by beta-glucosidase: bglX, DGo_CA0768; beta-glucosidase: DGo_PA0281.
- (S)-2-Aminobutanoate <=> 2-Oxobutanoate. (S)-2-Aminobutanoate + 2-Oxoglutarate <=> 2-Oxobutanoate + L-Glutamate (R10991, EC 2.6.1.42). Catalysed by branched-chain amino acid aminotransferase: ilvE.
- Isomaltose <=> D-Glucose. Isomaltose + H2O <=> alpha-D-Glucose + D-Glucose (R01718, EC 3.2.1.10). Catalysed by oligo-1,6-glucosidase: malL.
- Acyl-[acyl-carrier protein] <=> Acyl phosphate. Acyl-[acyl-carrier protein] + Orthophosphate <=> Acyl phosphate + Acyl-carrier protein (R12240, EC 2.3.1.274). Catalysed by phosphate acyltransferase: plsX (DGo_CA0864).
- Daidzin <=> Daidzein. Daidzin + H2O <=> Daidzein + beta-D-Glucose (R13051, EC 3.2.1.21). Catalysed by beta-glucosidase: bglX, DGo_CA0768; beta-glucosidase: DGo_PA0281.
- Acyl-[acyl-carrier protein] + Malonyl-[acyl-carrier protein] <=> 3-Oxoacyl-[acyl-carrier protein] + CO2 + Acyl-carrier protein (R02768, EC 2.3.1.179). Catalysed by 3-oxoacyl-[acyl-carrier-protein] synthase II: DGo_CA2549.

## Other genes on the map
- DGo_PA0092: Cytochrome b/b6-like protein [K00412]
- DGo_CA0283: hypothetical protein [K02109]
- DGo_CA0289: H+transporting two-sector ATPase alpha/beta subunit central regi on [K02117; EC 7.1.2.2, 7.2.2.1]
- DGo_CA0290: H+transporting two-sector ATPase alpha/beta subunit central region [K02118]
- DGo_CA0287: V-type ATP synthase subunit C [K02119]
- DGo_CA0291: V-type ATP synthase subunit D [K02120]
- DGo_CA0286: V-type ATP synthase subunit E [K02121]
- DGo_CA0288: V-type H+-ATPase subunit F [K02122]
- DGo_CA0284: V-type H+-ATPase subunit I [K02123]
- DGo_CA0285: V-type H+-ATPase, subunit K [K02124]
- DGo_PA0087: Cytochrome caa3 oxidase [K02274; EC 7.1.1.9]
- ctaC (DGo_CA0336): Cytochrome c oxidase subunit 2 [K02275; EC 7.1.1.9]
- DGo_PA0088: hypothetical protein [K02276; EC 7.1.1.9]
- ftsI (DGo_CA2154): Peptidoglycan glycosyltransferase [K03587; EC 3.4.16.4]
- DGo_CA2531: NADH dehydrogenase II [K03885; EC 1.6.5.9]
- DGo_CA1381: Transpeptidase-transglycosylase component [K05366; EC 2.4.99.28, 3.4.16.4]
- DGo_CA1796: PBP1 protein [K05366; EC 2.4.99.28, 3.4.16.4]
- dacB (DGo_CA2487): Peptidase S13, D-Ala-D-Ala carboxypeptidase C [K07259; EC 3.4.16.4, 3.4.21.-]
- DGo_PA0086: Cytochrome c oxidase, subunit II [K08738]
- DGo_CA0337: Cytochrome c oxidase, subunit I [K15408; EC 7.1.1.9]

## Modules complete in this genome
- Valine/isoleucine biosynthesis, pyruvate => valine / 2-oxobutanoate => isoleucine (M00019)
- Shikimate pathway, phosphoenolpyruvate + erythrose-4P => chorismate (M00022)
- Tryptophan biosynthesis, chorismate => tryptophan (M00023)
- C10-C20 isoprenoid biosynthesis, bacteria (M00364)
- Histidine biosynthesis, PRPP => histidine (M00026)
- Lysine biosynthesis, mediated by LysW, 2-aminoadipate => lysine (M00031)
- Pyrimidine degradation, uracil => beta-alanine, thymine => 3-aminoisobutanoate (M00046)
- De novo purine biosynthesis, PRPP + glutamine => IMP (M00048)
- Adenine ribonucleotide biosynthesis, IMP => ADP,ATP (M00049)
- Guanine ribonucleotide biosynthesis, IMP => GDP,GTP (M00050)
- Pyrimidine ribonucleotide biosynthesis, UMP => UDP/UTP,CDP/CTP (M00052)
- Deoxyribonucleotide biosynthesis, ADP/GDP/CDP/UDP => dATP/dGTP/dCTP/dUTP (M00053)
- beta-Oxidation, acyl-CoA synthesis (M00086)
- NADH:quinone oxidoreductase, prokaryotes (M00144)
- Succinate dehydrogenase, prokaryotes (M00149)
- Citrate cycle, first carbon oxidation, oxaloacetate => 2-oxoglutarate (M00010)
- Citrate cycle, second carbon oxidation, 2-oxoglutarate => oxaloacetate (M00011)
- Glyoxylate cycle (M00012)
- Glycolysis, core module involving three-carbon compounds (M00002)
- Gluconeogenesis, oxaloacetate => fructose-6P (M00003)
- PRPP biosynthesis, ribose-5P => PRPP (M00005)
- Lysine biosynthesis, 2-oxoglutarate => 2-oxoadipate (M00433)
- Glycolysis (Embden-Meyerhof pathway), glucose => pyruvate (M00001)
- Pantothenate biosynthesis, valine/L-aspartate => pantothenate (M00119)
- Pentose phosphate pathway, non-oxidative phase, fructose-6P => ribose-5P (M00007)
- Citrate cycle (TCA cycle, Krebs cycle) (M00009)
- Proline biosynthesis, glutamate => proline (M00015)
- Threonine biosynthesis, aspartate => homoserine => threonine (M00018)
- Coenzyme A biosynthesis, pantothenate => CoA (M00120)
- C5 isoprenoid biosynthesis, non-mevalonate pathway (M00096)
- Lycopene biosynthesis, geranylgeranyl-PP => lycopene (M00097)
- Assimilatory sulfate reduction, sulfate => H2S (M00176)
- Cytochrome c oxidase, prokaryotes (M00155)
- Glycine cleavage system (M00621)
- Galactose degradation, Leloir pathway, galactose => alpha-D-glucose-1P (M00632)
- UDP-Gal biosynthesis, Gal => UDP-Gal (M00554)
- Trehalose biosynthesis, D-glucose-1P => trehalose (M00565)
- Isoleucine biosynthesis, threonine => 2-oxobutanoate => isoleucine (M00570)
- Phosphate acetyltransferase-acetate kinase pathway, acetyl-CoA => acetate (M00579)
- Leucine biosynthesis, 2-oxoisovalerate => 2-oxoisocaproate (M00432)
- Fatty acid biosynthesis, initiation (M00082)
- Fatty acid biosynthesis, elongation (M00083)
- CAM (Crassulacean acid metabolism), dark (M00168)
- Pyruvate oxidation, pyruvate => acetyl-CoA (M00307)
- Arginine biosynthesis, ornithine => arginine (M00844)
- Glycogen biosynthesis, glucose-1P => glycogen/starch (M00854)
- Lipoic acid biosynthesis, plants and bacteria, octanoyl-ACP => dihydrolipoyl-E2/H (M00881)
- Molybdenum cofactor biosynthesis, GTP => molybdenum cofactor (M00880)
- Proline degradation, proline => glutamate (M00970)
- Guanine ribonucleotide degradation, GMP => Urate (M00959)
- UDP-GlcNAc biosynthesis, prokaryotes, Fru-6P => UDP-GlcNAc (M00909)
- Adenine ribonucleotide degradation, AMP => Urate (M00958)
- Pyridoxal phosphate biosynthesis, R5P + glyceraldehyde-3P + glutamine => pyridoxal-P (M00916)
- Menaquinone biosynthesis, futalosine pathway (M00930)
- UDP-MurNAc biosynthesis, Fru-6P => UDP-MurNAc (M00995)
- PreQ1 biosynthesis, GTP => 7-Aminomethyl-7-deazaguanine (M00988)
- UDP-Galf biosynthesis, UDP-Glc => UDP-Galf (M01004)

## Related pathways
- Glycolysis / Gluconeogenesis; Citrate cycle (TCA cycle); Pentose phosphate pathway; Pentose and glucuronate interconversions; Fructose and mannose metabolism; Galactose metabolism; Fatty acid biosynthesis; Fatty acid degradation; Ubiquinone and other terpenoid-quinone biosynthesis; Oxidative phosphorylation; Arginine biosynthesis; Purine metabolism; Pyrimidine metabolism; Alanine, aspartate and glutamate metabolism; Glycine, serine and threonine metabolism; Monobactam biosynthesis; Cysteine and methionine metabolism; Valine, leucine and isoleucine degradation; Valine, leucine and isoleucine biosynthesis; Lysine biosynthesis; Lysine degradation; Arginine and proline metabolism; Carbapenem biosynthesis; Histidine metabolism; Tyrosine metabolism; Phenylalanine metabolism; Chlorocyclohexane and chlorobenzene degradation; Benzoate degradation; Tryptophan metabolism; Phenylalanine, tyrosine and tryptophan biosynthesis; Novobiocin biosynthesis; beta-Alanine metabolism; Taurine and hypotaurine metabolism; Selenocompound metabolism; Cyanoamino acid metabolism; D-Amino acid metabolism; Glutathione metabolism; Starch and sucrose metabolism; Other glycan degradation; Amino sugar and nucleotide sugar metabolism; Streptomycin biosynthesis; O-Antigen nucleotide sugar biosynthesis; O-Antigen repeat unit biosynthesis; Exopolysaccharide biosynthesis; Peptidoglycan biosynthesis; Teichoic acid biosynthesis; Glycerolipid metabolism; Inositol phosphate metabolism; Glycerophospholipid metabolism; alpha-Linolenic acid metabolism; Sphingolipid metabolism; Pyruvate metabolism; Xylene degradation; Aminobenzoate degradation; Glyoxylate and dicarboxylate metabolism; Propanoate metabolism; Styrene degradation; Butanoate metabolism; C5-Branched dibasic acid metabolism; One carbon pool by folate; Methane metabolism; Carbon fixation by Calvin cycle; Other carbon fixation pathways; Thiamine metabolism; Riboflavin metabolism; Vitamin B6 metabolism; Nicotinate and nicotinamide metabolism; Pantothenate and CoA biosynthesis; Biotin metabolism; Lipoic acid metabolism; Folate biosynthesis; Porphyrin metabolism; Terpenoid backbone biosynthesis; Carotenoid biosynthesis; Pinene, camphor and geraniol degradation; Nitrogen metabolism; Sulfur metabolism; Caprolactam degradation; Degradation of flavonoids; Biosynthesis of various plant secondary metabolites; Biosynthesis of unsaturated fatty acids
